Vitamin B12 metabolism in Lactococcus lactis subsp lactis IO 1
Subsystem of AGORA2 Lactococcus lactis subsp lactis IO 1, a genome-scale metabolic model of Lactococcus lactis subsp lactis IO 1, version 2.01. It holds 10 reactions and 1 gene.
Reactions are grouped by the subsystem they have in other AGORA2 strains.

reaction | equation | compartment | EC | gene rule | PMID
CBIAT: Cobinamide adenyltransferase | ATP + Cobinamide + H+ <-> Adenosyl cobinamide + triphosphate(5-) | cytoplasm | 2.5.1.17 | - | -
ADOCBIK: Adenosyl cobinamide kinase | Adenosyl cobinamide + ATP -> Adenosyl cobinamide phosphate + ADP + H+ | cytoplasm | 2.7.1.156 | - | -
ACBIPGT: Adenosyl cobinamide phosphate guanyltransferase | Adenosyl cobinamide phosphate + GTP + H+ -> Adenosine-GDP-cobinamide + Diphosphate | cytoplasm | 2.7.1.156 | - | -
ADOCBLS: Adenosylcobalamin 5-phosphate synthase | Adenosine-GDP-cobinamide + N1-(alpha-D-ribosyl)-5,6-dimethylbenzimidazole -> Adenosylcobalamin + GMP + H+ | cytoplasm | 3.1.3.73 | - | -
CPPPGO2: Oxygen Independent coproporphyrinogen-III oxidase | 2 S-Adenosyl-L-methionine + Coproporphyrinogen III -> 2 CO2 + 2 5-Deoxyadenosine + 2 L-methionine + Protoporphyrinogen IX | cytoplasm | 1.3.99.22 | - | -
PPPGO3: protoporphyrinogen oxidase (anaerobic) | 3 Fumarate + Protoporphyrinogen IX -> Protoporphyrin + 3 Succinate | cytoplasm | 1.3.3.4 | - | -
RZ5PP: alpha-ribazole 5-phosphate phosphatase | N1-(5-Phospho-alpha-D-ribosyl)-5,6-dimethylbenzimidazole + H2O -> phosphate + N1-(alpha-D-ribosyl)-5,6-dimethylbenzimidazole | cytoplasm | 3.1.3.- | LILO_RS09425 | -
UPP3MT: uroporphyrinogen methyltransferase | 2 S-Adenosyl-L-methionine + Uroporphyrinogen III -> 2 S-Adenosyl-L-homocysteine + dihydrosirohydrochlorin + H+ | cytoplasm | 2.1.1.107 | - | -
SHCHD2: sirohydrochlorin dehydrogenase (NAD) | dihydrosirohydrochlorin + NAD+ -> H+ + NADH + sirohydrochlorin | cytoplasm | 1.3.1.76, 2.1.1.107 | - | -
SHCHF: sirohydrochlorin ferrochelatase | Fe2+ + sirohydrochlorin -> 3 H+ + Siroheme | cytoplasm | 2.1.1.107, 1.3.1.76, 4.99.1.4 | - | -